Chloroalkane and chloroalkene degradation in Enterobacter cloacae subsp. cloacae NCTC 9394
Subsystem of Path2Models BMID000000142161, a genome-scale metabolic model of Enterobacter cloacae subsp. cloacae NCTC 9394. It holds 4 reactions and 3 genes.
The model assigns no subsystems; reactions are grouped by the KEGG pathway of their KEGG reaction, so a group may be only a fragment of its pathway. Arrows are two-way because the pipeline did not curate directions.

1. trans-3-Chloro-2-propene-1-ol:NAD+ oxidoreductase, EC 1.1.1.1
   H(+) + NADH(2-) + trans-3-Chloroallyl aldehyde <=> 3-chloroprop-2-en-1-ol + NAD(+)  (intracellular)
   Genes: ENC_07970 or ENC_11200

2. cis-3-chloro-2-propene-1-ol:NAD+ oxidoreductase, EC 1.1.1.1
   H(+) + NADH(2-) + cis-3-Chloroallyl aldehyde <=> cis-3-chloroprop-2-en-1-ol + NAD(+)  (intracellular)
   Genes: ENC_07970 or ENC_11200

3. toluene dioxygenase, EC 1.14.12.11
   4 H(+) + 3 Cl(-) + glyoxylate + NAD(+) <=> H(+) + NADH(2-) + trichloroethene + H2O + dioxygen  (intracellular)
   Genes: ENC_31880

4. toluene dioxygenase, EC 1.14.12.11
   5 H(+) + 2 formate + 3 Cl(-) + NAD(+) <=> H(+) + NADH(2-) + trichloroethene + 2 H2O + dioxygen  (intracellular)
   Genes: ENC_31880